Isoquinoline alkaloid biosynthesis in Toxoplasma gondii ME49
Subsystem of Eremothecium_SEED_model (BioSystemsUM/merlinv4_paper), a genome-scale metabolic model of Toxoplasma gondii ME49. It holds 3 reactions and 1 gene.
The model file names no subsystems; reactions are grouped by the subsystem or pathway that their identifiers have in BiGG, VMH, KEGG or MetaCyc, so a group may be only a fragment of its pathway.

1. (S)-Tetrahydrocolumbamine:oxigen oxidoreductase (rxn02642_c0), EC 1.3.3.8
   2 O2 + H+ + Isocorypalmine ⇌ 2 H2O2 + Columbamine  (cytosol_0)
   Genes: TGME49_210790

2. tetrahydropalmatine:oxygen oxidoreductase (rxn13952_c0), EC 1.3.3.8
   2 O2 + H+ + Tetrahydropalmatine ⇌ 2 H2O2 + Palmatine  (cytosol_0)
   Genes: TGME49_210790

3. (S)-Tetrahydroberberine:oxigen oxidoreductase (rxn02067_c0), EC 1.3.3.8
   2 O2 + H+ + (S)-Canadine ⇌ 2 H2O2 + Berberine  (cytosol_0)
   Genes: TGME49_210790